Pathway: Nucleotide metabolism - Klebsiella variicola 342
KEGG pathway kpe01232
Organism: Klebsiella variicola 342 (Prokaryotes > Bacteria > Enterobacteria > Klebsiella)
Genes are placed on KEGG's reference pathway by orthology. The organism may not use every step.
Class: Pathway map

## Deoxyribonucleotide biosynthesis, ADP/GDP/CDP/UDP => dATP/dGTP/dCTP/dUTP (module M00053, complete in this genome)
Step 1: ADP => dADP. dADP + Thioredoxin disulfide + H2O <=> Thioredoxin + ADP (R02017, EC 1.17.4.1). Catalysed by ribonucleoside-diphosphate reductase alpha chain: nrdE (KPK_1121), nrdA (KPK_1509); ribonucleoside-diphosphate reductase beta chain: nrdF (KPK_1120), nrdB (KPK_1508).
Step 2: dADP <=> dATP. ATP + dADP <=> ADP + dATP (R01137, EC 2.7.4.6). Catalysed by nucleoside-diphosphate kinase: ndk (KPK_1271).
Step 3: New starting compound: GDP => dGDP. dGDP + Thioredoxin disulfide + H2O <=> GDP + Thioredoxin (R02019, EC 1.17.4.1). Catalysed by ribonucleoside-diphosphate reductase alpha chain: nrdE, nrdA; ribonucleoside-diphosphate reductase beta chain: nrdF, nrdB.
Step 4: dGDP <=> dGTP. ATP + dGDP <=> ADP + dGTP (R01857, EC 2.7.4.6). Catalysed by nucleoside-diphosphate kinase: ndk.
Step 5: New starting compound: CDP => dCDP. dCDP + Thioredoxin disulfide + H2O <=> Thioredoxin + CDP (R02024, EC 1.17.4.1). Catalysed by ribonucleoside-diphosphate reductase alpha chain: nrdE, nrdA; ribonucleoside-diphosphate reductase beta chain: nrdF, nrdB.
Step 6: dCDP <=> dCTP. ATP + dCDP <=> ADP + dCTP (R02326, EC 2.7.4.6). Catalysed by nucleoside-diphosphate kinase: ndk.
Step 7: New starting compound: UDP <=> dUDP. dUDP + Thioredoxin disulfide + H2O <=> Thioredoxin + UDP (R02018, EC 1.17.4.1). Catalysed by ribonucleoside-diphosphate reductase alpha chain: nrdE, nrdA; ribonucleoside-diphosphate reductase beta chain: nrdF, nrdB.
Step 8: dUDP <=> dUTP. ATP + dUDP <=> ADP + dUTP (R02331, EC 2.7.4.6). Catalysed by nucleoside-diphosphate kinase: ndk.

## Pyrimidine deoxyribonucleotide biosynthesis, UDP => dTTP (module M00938, complete in this genome)
Step 1: UDP <=> dUDP. Reaction R02018 (nrdE, nrdA, nrdF, nrdB), as in step 7 of module M00053.
Step 2: dUDP <=> dUTP. Reaction R02331 (ndk), as in step 8 of module M00053.
Step 3: dUTP => dUMP. dUTP + H2O <=> dUMP + Diphosphate (R02100, EC 3.6.1.23). Catalysed by dUTP diphosphatase: dut (KPK_0114).
Step 4: dUMP => dTMP. dUMP + 5,10-Methylenetetrahydrofolate <=> Dihydrofolate + dTMP (R02101, EC 2.1.1.45). Catalysed by thymidylate synthase: thyA (KPK_0879).
Step 5: dTMP => dTDP. ATP + dTMP <=> ADP + dTDP (R02094, EC 2.7.4.9). Catalysed by dTMP kinase: tmk (KPK_3460).
Step 6: dTDP <=> dTTP. ATP + dTDP <=> ADP + dTTP (R02093, EC 2.7.4.6). Catalysed by nucleoside-diphosphate kinase: ndk.

## Guanine ribonucleotide biosynthesis, IMP => GDP,GTP (module M00050, complete in this genome)
Step 1: IMP => Xanthosine 5'-phosphate. IMP + NAD+ + H2O <=> Xanthosine 5'-phosphate + NADH + H+ (R01130, EC 1.1.1.205). Catalysed by IMP dehydrogenase: guaB (KPK_1283).
Step 2: Xanthosine 5'-phosphate => GMP. ATP + Xanthosine 5'-phosphate + Ammonia <=> AMP + Diphosphate + GMP (R01230, EC 6.3.5.2). Catalysed by GMP synthase (glutamine-hydrolysing): guaA (KPK_1284), KPK_2540, KPK_2577, KPK_4458. Alternatively: ATP + Xanthosine 5'-phosphate + L-Glutamine + H2O <=> AMP + Diphosphate + GMP + L-Glutamate (R01231, EC 6.3.5.2). Catalysed by GMP synthase (glutamine-hydrolysing): guaA, KPK_2540, KPK_2577, KPK_4458.
Step 3: GMP <=> GDP. ATP + GMP <=> ADP + GDP (R00332, EC 2.7.4.8). Catalysed by guanylate kinase: gmk (KPK_0100).
Step 4: GDP <=> GTP. ATP + GDP <=> ADP + GTP (R00330, EC 2.7.4.6). Catalysed by nucleoside-diphosphate kinase: ndk.

## Pyrimidine ribonucleotide biosynthesis, UMP => UDP/UTP,CDP/CTP (module M00052, complete in this genome)
Step 1: UMP <=> UDP. ATP + UMP <=> ADP + UDP (R00158, EC 2.7.4.22). Catalysed by uridylate kinase: pyrH (KPK_4549).
Step 2: UDP <=> UTP. ATP + UDP <=> ADP + UTP (R00156, EC 2.7.4.6). Catalysed by nucleoside-diphosphate kinase: ndk.
Step 3: UTP => CTP. ATP + UTP + Ammonia <=> ADP + Orthophosphate + CTP (R00571, EC 6.3.4.2). Catalysed by CTP synthase: pyrG (KPK_0998), KPK_3292. Alternatively: ATP + UTP + L-Glutamine + H2O <=> ADP + Orthophosphate + CTP + L-Glutamate (R00573, EC 6.3.4.2). Catalysed by CTP synthase: pyrG, KPK_3292.
Step 4: CTP <=> CDP. ATP + CDP <=> ADP + CTP (R00570, EC 2.7.4.6). Catalysed by nucleoside-diphosphate kinase: ndk.

## Adenine ribonucleotide biosynthesis, IMP => ADP,ATP (module M00049, complete in this genome)
Step 1: IMP => N6-(1,2-Dicarboxyethyl)-AMP. GTP + IMP + L-Aspartate <=> GDP + Orthophosphate + N6-(1,2-Dicarboxyethyl)-AMP (R01135, EC 6.3.4.4). Catalysed by adenylosuccinate synthase: purA (KPK_5091).
Step 2: N6-(1,2-Dicarboxyethyl)-AMP => AMP. N6-(1,2-Dicarboxyethyl)-AMP <=> Fumarate + AMP (R01083, EC 4.3.2.2). Catalysed by adenylosuccinate lyase: KPK_1826, purB (KPK_3412).
Step 3: AMP <=> ADP. ATP + AMP <=> 2 ADP (R00127, EC 2.7.4.3). Catalysed by adenylate kinase: adk (KPK_4224).
Step 4: ADP <=> ATP. ATP + NDP <=> ADP + Nucleoside triphosphate (R00331, EC 2.7.4.6). Catalysed by nucleoside-diphosphate kinase: ndk.

## Adenine ribonucleotide degradation, AMP => Urate (module M00958, partly present)
Step 1: AMP => IMP. Reaction R00181. No gene is listed for this step.
Step 2: IMP => Inosine. IMP + H2O <=> Inosine + Orthophosphate (R01126, EC 3.1.3.5, 3.1.3.-). Catalysed by 5'-nucleotidase: nagD (KPK_3877); 5'/3'-nucleotidase: surE (KPK_1017); 5'-nucleotidase / UDP-sugar diphosphatase: ushA (KPK_4219); GMP/IMP 5'-nucleotidase: KPK_0346.
Step 3: From the substrate of step 1: AMP => Adenosine. AMP + H2O <=> Adenosine + Orthophosphate (R00183, EC 3.1.3.5). Catalysed by 5'-nucleotidase: nagD; 5'/3'-nucleotidase: surE; 5'-nucleotidase / UDP-sugar diphosphatase: ushA.
Step 4: Adenosine => Inosine. Adenosine + H2O <=> Inosine + Ammonia (R01560, EC 3.5.4.4). Catalysed by adenosine deaminase: add (KPK_2390); purine-nucleoside/S-methyl-5'-thioadenosine phosphorylase / adenosine deaminase: KPK_1205, KPK_2208.
Step 5: Inosine <=> Hypoxanthine. Inosine + Orthophosphate <=> Hypoxanthine + alpha-D-Ribose 1-phosphate (R01863, EC 2.4.2.1). Catalysed by purine-nucleoside phosphorylase: deoD (KPK_4774); purine-nucleoside/S-methyl-5'-thioadenosine phosphorylase / adenosine deaminase: KPK_1205, KPK_2208; purine/pyrimidine-nucleoside phosphorylase: KPK_4351.
Step 6: Hypoxanthine => Xanthine. Reaction R01768 or R01769. No gene is listed for this step.
Step 7: Xanthine => Urate. Reaction R02103 or R02107. No gene is listed for this step.

## Guanine ribonucleotide degradation, GMP => Urate (module M00959, partly present)
Step 1: GMP => Guanosine. GMP + H2O <=> Guanosine + Orthophosphate (R01227, EC 3.1.3.5, 3.1.3.-). Catalysed by 5'-nucleotidase: nagD; 5'/3'-nucleotidase: surE; 5'-nucleotidase / UDP-sugar diphosphatase: ushA; GMP/IMP 5'-nucleotidase: KPK_0346.
Step 2: Guanosine <=> Guanine. Guanosine + Orthophosphate <=> Guanine + alpha-D-Ribose 1-phosphate (R02147, EC 2.4.2.1). Catalysed by purine-nucleoside phosphorylase: deoD; purine-nucleoside/S-methyl-5'-thioadenosine phosphorylase / adenosine deaminase: KPK_1205, KPK_2208; purine/pyrimidine-nucleoside phosphorylase: KPK_4351.
Step 3: Guanine => Xanthine. Guanine + H2O <=> Xanthine + Ammonia (R01676, EC 3.5.4.3). Catalysed by guanine deaminase: KPK_1406, guaD (KPK_2568).
Step 4: Xanthine => Urate. Reaction R02103 or R02107. No gene is listed for this step.

## Further reactions
- AMP => Adenine. AMP + H2O <=> Adenine + D-Ribose 5-phosphate (R00182, EC 3.2.2.4). Catalysed by AMP nucleosidase: amn (KPK_1745); pyrimidine/purine-5'-nucleotide nucleosidase: KPK_0984.
- Adenine <=> AMP. AMP + Diphosphate <=> Adenine + 5-Phospho-alpha-D-ribose 1-diphosphate (R00190, EC 2.4.2.7). Catalysed by adenine phosphoribosyltransferase: apt (KPK_4229).
- Adenine => Hypoxanthine. Adenine + H2O <=> Hypoxanthine + Ammonia (R01244, EC 3.5.4.2). Catalysed by adenine deaminase: KPK_1614.
- Hypoxanthine => IMP. IMP + Diphosphate <=> Hypoxanthine + 5-Phospho-alpha-D-ribose 1-diphosphate (R01132, EC 2.4.2.8). Catalysed by hypoxanthine phosphoribosyltransferase: hpt (KPK_4603).
- GMP => IMP. IMP + Ammonia + NADP+ <=> GMP + NADPH + H+ (R01134, EC 1.7.1.7). Catalysed by GMP reductase: guaC (KPK_4633).
- dGTP => Deoxyguanosine. dGTP + H2O <=> Deoxyguanosine + Triphosphate (R01856, EC 3.1.5.1). Catalysed by dGTPase: dgt (KPK_4558).
- dGMP => Deoxyguanosine. dGMP + H2O <=> Deoxyguanosine + Orthophosphate (R01968, EC 3.1.3.5, 3.1.3.89). Catalysed by 5'-nucleotidase: nagD; 5'/3'-nucleotidase: surE; 5'-deoxynucleotidase: yfbR (KPK_1466); 5'-nucleotidase / UDP-sugar diphosphatase: ushA.
- Deoxyguanosine <=> Guanine. Deoxyguanosine + Orthophosphate <=> Guanine + 2-Deoxy-D-ribose 1-phosphate (R01969, EC 2.4.2.1). Catalysed by purine-nucleoside phosphorylase: deoD.
- Guanine => GMP. GMP + Diphosphate <=> Guanine + 5-Phospho-alpha-D-ribose 1-diphosphate (R01229, EC 2.4.2.22, 2.4.2.8). Catalysed by hypoxanthine phosphoribosyltransferase: hpt; xanthine phosphoribosyltransferase: gpt (KPK_4482).
- dGMP <=> dGDP. ATP + dGMP <=> ADP + dGDP (R02090, EC 2.7.4.8). Catalysed by guanylate kinase: gmk.
- CMP => Cytosine. CMP + H2O <=> Cytosine + D-Ribose 5-phosphate (R00510, EC 3.2.2.10). Catalysed by pyrimidine/purine-5'-nucleotide nucleosidase: KPK_0984.
- Cytosine => Uracil. Cytosine + H2O <=> Uracil + Ammonia (R00974, EC 3.5.4.1). Catalysed by cytosine/creatinine deaminase: codA (KPK_0366), KPK_2297, KPK_3944.
- Uracil => UMP. UMP + Diphosphate <=> Uracil + 5-Phospho-alpha-D-ribose 1-diphosphate (R00966, EC 2.4.2.9). Catalysed by uracil phosphoribosyltransferase: upp (KPK_1314).
- UMP => Uridine. UMP + H2O <=> Uridine + Orthophosphate (R00963, EC 3.1.3.5, 3.1.3.-). Catalysed by 5'-nucleotidase: nagD; 5'/3'-nucleotidase: surE; pyrimidine 5'-nucleotidase: yjjG (KPK_4783); 5'-nucleotidase / UDP-sugar diphosphatase: ushA.
- Uridine => UMP. ATP + Uridine <=> ADP + UMP (R00964, EC 2.7.1.48). Catalysed by uridine kinase: udk (KPK_1647).
- UMP => Uracil. UMP + H2O <=> Uracil + D-Ribose 5-phosphate (R12955, EC 3.2.2.10). Catalysed by pyrimidine/purine-5'-nucleotide nucleosidase: KPK_0984.
- Uridine => UMP. GTP + Uridine <=> GDP + UMP (R00968, EC 2.7.1.48). Catalysed by uridine kinase: udk.
- Uridine => Uracil. Uridine + H2O <=> Uracil + D-Ribose (R01080, EC 3.2.2.3, 3.2.2.8). Catalysed by pyrimidine-specific ribonucleoside hydrolase: rihA (KPK_2440); non-specific riboncleoside hydrolase: rihC (KPK_4731).
- Uridine <=> Uracil. Uridine + Orthophosphate <=> Uracil + alpha-D-Ribose 1-phosphate (R01876, EC 2.4.2.2, 2.4.2.3). Catalysed by uridine phosphorylase: udp (KPK_5346); purine/pyrimidine-nucleoside phosphorylase: KPK_4351.
- CMP => Cytidine. CMP + H2O <=> Cytidine + Orthophosphate (R00511, EC 3.1.3.5, 3.1.3.-). Catalysed by 5'-nucleotidase: nagD; 5'/3'-nucleotidase: surE; pyrimidine 5'-nucleotidase: yjjG; 5'-nucleotidase / UDP-sugar diphosphatase: ushA.
- Cytidine => CMP. ATP + Cytidine <=> ADP + CMP (R00513, EC 2.7.1.48). Catalysed by uridine kinase: udk.
- CMP <=> CDP. ATP + CMP <=> ADP + CDP (R00512, EC 2.7.4.25). Catalysed by CMP/dCMP kinase: cmk (KPK_3622).
- Cytidine => CMP. GTP + Cytidine <=> GDP + CMP (R00517, EC 2.7.1.48). Catalysed by uridine kinase: udk.
- Cytidine => Uridine. Cytidine + H2O <=> Uridine + Ammonia (R01878, EC 3.5.4.5). Catalysed by cytidine deaminase: cdd (KPK_1584).
- Cytidine => Cytosine. Cytidine + H2O <=> Cytosine + D-Ribose (R02137, EC 3.2.2.8). Catalysed by pyrimidine-specific ribonucleoside hydrolase: rihA; non-specific riboncleoside hydrolase: rihC.
- Cytidine <=> Cytosine. Cytidine + Orthophosphate <=> Cytosine + alpha-D-Ribose 1-phosphate (R02296, EC 2.4.2.2). Catalysed by purine/pyrimidine-nucleoside phosphorylase: KPK_4351.
- dCTP => dCMP. dCTP + H2O <=> dCMP + Diphosphate (R01668, EC 3.6.1.65). Catalysed by (d)CTP diphosphatase: nudG (KPK_3232).
- dUMP => dUDP. ATP + dUMP <=> ADP + dUDP (R02098, EC 2.7.4.9). Catalysed by dTMP kinase: tmk.
- dUMP => Deoxyuridine. dUMP + H2O <=> Deoxyuridine + Orthophosphate (R02102, EC 3.1.3.5, 3.1.3.89, 3.1.3.-). Catalysed by 5'-nucleotidase: nagD; 5'/3'-nucleotidase: surE; 5'-deoxynucleotidase: yfbR; pyrimidine 5'-nucleotidase: yjjG; 5'-nucleotidase / UDP-sugar diphosphatase: ushA.
- Deoxyuridine => dUMP. ATP + Deoxyuridine <=> ADP + dUMP (R02099, EC 2.7.1.21). Catalysed by thymidine kinase: tdk (KPK_2108).
- dCMP => Deoxycytidine. dCMP + H2O <=> Deoxycytidine + Orthophosphate (R01664, EC 3.1.3.5, 3.1.3.89, 3.1.3.-). Catalysed by 5'-nucleotidase: nagD; 5'/3'-nucleotidase: surE; 5'-deoxynucleotidase: yfbR; pyrimidine 5'-nucleotidase: yjjG; 5'-nucleotidase / UDP-sugar diphosphatase: ushA.
- dCMP <=> dCDP. ATP + dCMP <=> ADP + dCDP (R01665, EC 2.7.4.25). Catalysed by CMP/dCMP kinase: cmk.
- Deoxycytidine => Deoxyuridine. Deoxycytidine + H2O <=> Deoxyuridine + Ammonia (R02485, EC 3.5.4.5). Catalysed by cytidine deaminase: cdd.
- dCTP => dUTP. dCTP + H2O <=> dUTP + Ammonia (R02325, EC 3.5.4.13). Catalysed by dCTP deaminase: dcd (KPK_1648).
- dTMP => Thymidine. dTMP + H2O <=> Thymidine + Orthophosphate (R01569, EC 3.1.3.5, 3.1.3.89, 3.1.3.-). Catalysed by 5'-nucleotidase: nagD; 5'/3'-nucleotidase: surE; 5'-deoxynucleotidase: yfbR; pyrimidine 5'-nucleotidase: yjjG; 5'-nucleotidase / UDP-sugar diphosphatase: ushA.
- Thymidine => dTMP. ATP + Thymidine <=> ADP + dTMP (R01567, EC 2.7.1.21). Catalysed by thymidine kinase: tdk.
- dTMP => Thymine. dTMP + H2O <=> Thymine + 2-Deoxy-D-ribose 1-phosphate (R12956, EC 3.2.2.10). Catalysed by pyrimidine/purine-5'-nucleotide nucleosidase: KPK_0984.
- Thymidine <=> Thymine. Thymidine + Orthophosphate <=> Thymine + 2-Deoxy-D-ribose 1-phosphate (R01570, EC 2.4.2.2, 2.4.2.4). Catalysed by thymidine phosphorylase: deoA (KPK_4776); purine/pyrimidine-nucleoside phosphorylase: KPK_4351.
- dTTP => dTMP. dTTP + H2O <=> dTMP + Diphosphate (R11323, EC 3.6.1.9, 3.6.1.-). Catalysed by nucleoside triphosphate diphosphatase: KPK_0997; nucleoside triphosphate pyrophosphatase: maf_2 (KPK_0462).
- Inosine <=> IMP. ATP + Inosine <=> ADP + IMP (R01131, EC 2.7.1.73). Catalysed by inosine kinase: gsk (KPK_4222).
- Adenosine <=> Adenine. Adenosine + Orthophosphate <=> Adenine + alpha-D-Ribose 1-phosphate (R01561, EC 2.4.2.1). Catalysed by purine-nucleoside phosphorylase: deoD; purine-nucleoside/S-methyl-5'-thioadenosine phosphorylase / adenosine deaminase: KPK_1205, KPK_2208; purine/pyrimidine-nucleoside phosphorylase: KPK_4351.
- Xanthine => Xanthosine 5'-phosphate. Xanthosine 5'-phosphate + Diphosphate <=> Xanthine + 5-Phospho-alpha-D-ribose 1-diphosphate (R02142, EC 2.4.2.22, 2.4.2.8). Catalysed by hypoxanthine phosphoribosyltransferase: hpt; xanthine phosphoribosyltransferase: gpt.
- Xanthosine 5'-phosphate => Xanthosine. Xanthosine 5'-phosphate + H2O <=> Xanthosine + Orthophosphate (R02719, EC 3.1.3.5). Catalysed by 5'-nucleotidase: nagD; 5'/3'-nucleotidase: surE; 5'-nucleotidase / UDP-sugar diphosphatase: ushA.
- Xanthosine <=> Xanthine. Xanthosine + Orthophosphate <=> Xanthine + alpha-D-Ribose 1-phosphate (R02297, EC 2.4.2.1). Catalysed by purine-nucleoside phosphorylase: deoD; purine/pyrimidine-nucleoside phosphorylase: KPK_4351.
- ATP => AMP. ATP + H2O <=> AMP + Diphosphate (R00087, EC 3.6.1.9). Catalysed by nucleoside triphosphate diphosphatase: KPK_0997.
- ATP => dATP. ATP + Formate <=> dATP + CO2 + H2O (R11634, EC 1.1.98.6). Catalysed by ribonucleoside-triphosphate reductase (formate): nrdD (KPK_5019).
- GTP => GMP. GTP + H2O <=> GMP + Diphosphate (R00426, EC 3.6.1.9). Catalysed by nucleoside triphosphate diphosphatase: KPK_0997.
- GTP => dGTP. GTP + Formate <=> dGTP + CO2 + H2O (R11633, EC 1.1.98.6). Catalysed by ribonucleoside-triphosphate reductase (formate): nrdD.
- UTP => UMP. UTP + H2O <=> UMP + Diphosphate (R00662, EC 3.6.1.9, 3.6.1.-). Catalysed by nucleoside triphosphate diphosphatase: KPK_0997; nucleoside triphosphate pyrophosphatase: maf_2; UTP pyrophosphatase: KPK_0597.
- UTP => dUTP. UTP + Formate <=> dUTP + CO2 + H2O (R11635, EC 1.1.98.6). Catalysed by ribonucleoside-triphosphate reductase (formate): nrdD.
- CTP => CMP. CTP + H2O <=> CMP + Diphosphate (R00515, EC 3.6.1.65, 3.6.1.9, 3.6.1.-). Catalysed by nucleoside triphosphate diphosphatase: KPK_0997; nucleoside triphosphate pyrophosphatase: maf_2; (d)CTP diphosphatase: nudG.
- CTP => dCTP. CTP + Formate <=> dCTP + CO2 + H2O (R11636, EC 1.1.98.6). Catalysed by ribonucleoside-triphosphate reductase (formate): nrdD.
- Guanosine <=> GMP. ATP + Guanosine <=> ADP + GMP (R01228, EC 2.7.1.73). Catalysed by inosine kinase: gsk.
- XTP => Xanthosine 5'-phosphate. XTP + H2O <=> Xanthosine 5'-phosphate + Diphosphate (R02720, EC 3.6.1.66). Catalysed by XTP/dITP diphosphohydrolase: rdgB (KPK_0721).
- dIDP <=> dITP. ATP + dIDP <=> ADP + dITP (R03530, EC 2.7.4.6). Catalysed by nucleoside-diphosphate kinase: ndk.
- dITP => 2'-Deoxyinosine 5'-phosphate. dITP + H2O <=> 2'-Deoxyinosine 5'-phosphate + Diphosphate (R03531, EC 3.6.1.66). Catalysed by XTP/dITP diphosphohydrolase: rdgB.
- 2'-Deoxyinosine 5'-phosphate => Deoxyinosine. 2'-Deoxyinosine 5'-phosphate + H2O <=> Deoxyinosine + Orthophosphate (R12958, EC 3.1.3.5, 3.1.3.89). Catalysed by 5'-nucleotidase: nagD; 5'/3'-nucleotidase: surE; 5'-deoxynucleotidase: yfbR; 5'-nucleotidase / UDP-sugar diphosphatase: ushA.
- Deoxyinosine <=> Hypoxanthine. Deoxyinosine + Orthophosphate <=> Hypoxanthine + 2-Deoxy-D-ribose 1-phosphate (R02748, EC 2.4.2.1). Catalysed by purine-nucleoside phosphorylase: deoD.
- XTP => XDP. XTP + H2O <=> XDP + Orthophosphate (R12589, EC 3.6.1.73). Catalysed by inosine/xanthosine triphosphatase: KPK_4766.
- ITP => IDP. ITP + H2O <=> IDP + Orthophosphate (R00719, EC 3.6.1.73). Catalysed by inosine/xanthosine triphosphatase: KPK_4766.
- IDP <=> ITP. ATP + IDP <=> ADP + ITP (R00722, EC 2.7.4.6). Catalysed by nucleoside-diphosphate kinase: ndk.
- dAMP <=> dADP. ATP + dAMP <=> ADP + dADP (R01547, EC 2.7.4.3). Catalysed by adenylate kinase: adk.
- dAMP => Deoxyadenosine. dAMP + H2O <=> Deoxyadenosine + Orthophosphate (R02088, EC 3.1.3.5, 3.1.3.89). Catalysed by 5'-nucleotidase: nagD; 5'/3'-nucleotidase: surE; 5'-deoxynucleotidase: yfbR; 5'-nucleotidase / UDP-sugar diphosphatase: ushA.
- Deoxyadenosine => Deoxyinosine. Deoxyadenosine + H2O <=> Deoxyinosine + Ammonia (R02556, EC 3.5.4.4). Catalysed by adenosine deaminase: add.
- Deoxyadenosine <=> Adenine. Deoxyadenosine + Orthophosphate <=> Adenine + 2-Deoxy-D-ribose 1-phosphate (R02557, EC 2.4.2.1). Catalysed by purine-nucleoside phosphorylase: deoD.

## Modules complete in this genome
- Adenine ribonucleotide biosynthesis, IMP => ADP,ATP (M00049)
- Guanine ribonucleotide biosynthesis, IMP => GDP,GTP (M00050)
- Pyrimidine ribonucleotide biosynthesis, UMP => UDP/UTP,CDP/CTP (M00052)
- Deoxyribonucleotide biosynthesis, ADP/GDP/CDP/UDP => dATP/dGTP/dCTP/dUTP (M00053)
- Pyrimidine deoxyribonucleotide biosynthesis, UDP => dTTP (M00938)
